Cardiolipin Biosynthesis CL(18:1(9Z)/18:2(9Z,12Z)/22:5(4Z,7Z,10Z,13Z,16Z)/18:2(9Z,12Z)) (SMP0071014, PW072030)

Organism: Mus musculus
Category: Metabolic

Summary:
Cardiolipin (CL) is an important component of the inner mitochondrial membrane where it constitutes about 20% of the total lipid composition. It is essential for the optimal function of numerous enzymes that are involved in mitochondrial energy metabolism (Wikipedia). Cardiolipin biosynthesis occurs mainly in the mitochondria, but there also exists an alternative synthesis route for CDP-diacylglycerol that takes place in the endoplasmic reticulum. This second route may supplement this pathway. All membrane-localized enzymes are coloured dark green in the image. First, dihydroxyacetone phosphate (or glycerone phosphate) from glycolysis is used by the cytosolic enzyme glycerol-3-phosphate dehydrogenase [NAD(+)] to synthesize sn-glycerol 3-phosphate. Second, the mitochondrial outer membrane enzyme glycerol-3-phosphate acyltransferase esterifies an acyl-group to the sn-1 position of sn-glycerol 3-phosphate to form 1-acyl-sn-glycerol 3-phosphate (lysophosphatidic acid or LPA). Third, the enzyme 1-acyl-sn-glycerol-3-phosphate acyltransferase converts LPA into phosphatidic acid (PA or 1,2-diacyl-sn-glycerol 3-phosphate) by esterifying an acyl-group to the sn-2 position of the glycerol backbone. PA is then transferred to the inner mitochondrial membrane to continue cardiolipin synthesis. Fourth, magnesium-dependent phosphatidate cytidylyltransferase catalyzes the conversion of PA into CDP-diacylglycerol. Fifth, CDP-diacylglycerol--glycerol-3-phosphate 3-phosphatidyltransferase synthesizes phosphatidylglycerophosphate (PGP). Sixth, phosphatidylglycerophosphatase and protein-tyrosine phosphatase dephosphorylates PGP to form phosphatidylglycerol (PG). Last, cardiolipin synthase catalyzes the synthesis of cardiolipin by transferring a phosphatidyl group from a second CDP-diacylglycerol to PG. It requires a divalent metal cation cofactor.

Steps:
1. NADH + Dihydroxyacetone phosphate + Hydrogen Ion => NAD + Glycerol 3-phosphate; catalyst: Glycerol-3-phosphate dehydrogenase [NAD(+)], cytoplasmic (Gpd1)
2. Oleoyl-CoA + Glycerol 3-phosphate => Coenzyme A + LPA(18:1(9Z)/0:0); catalyst: Glycerol-3-phosphate acyltransferase 1, mitochondrial (Gpam)
3. Linoleoyl-CoA + LPA(18:1(9Z)/0:0) => Coenzyme A + PA(18:1(9Z)/18:2(9Z,12Z)); catalyst: 1-acyl-sn-glycerol-3-phosphate acyltransferase epsilon (Agpat5)
4. Transport: PA(18:1(9Z)/18:2(9Z,12Z)) [Mitochondrial Outer Membrane] => PA(18:1(9Z)/18:2(9Z,12Z)) [Mitochondrial Inner Membrane]
5. Cytidine triphosphate + PA(18:1(9Z)/18:2(9Z,12Z)) => CDP-DG(18:1(9Z)/18:2(9Z,12Z)) + Pyrophosphate; catalyst: Phosphatidate cytidylyltransferase 2 (Cds2); EC 2.7.7.41
6. CDP-DG(18:1(9Z)/18:2(9Z,12Z)) + Glycerol 3-phosphate => Cytidine monophosphate + PGP(18:1(9Z)/18:2(9Z,12Z)); catalyst: CDP-diacylglycerol--glycerol-3-phosphate 3-phosphatidyltransferase, mitochondrial (Pgs1); EC 2.7.8.5
7. Water + PGP(18:1(9Z)/18:2(9Z,12Z)) => PG(18:1(9Z)/18:2(9Z,12Z)) + Phosphate; catalyst: Phosphatidylglycerophosphatase and protein-tyrosine phosphatase 1 (Ptpmt1)
8. PG(18:1(9Z)/18:2(9Z,12Z)) + CDP-DG(22:5(4Z,7Z,10Z,13Z,16Z)/18:2(9Z,12Z)) => Cytidine monophosphate + CL(18:1(9Z)/18:2(9Z,12Z)/22:5(4Z,7Z,10Z,13Z,16Z)/18:2(9Z,12Z)); catalyst: Cardiolipin synthase (CMP-forming) (Crls1)

Linked pathways:
Glycolysis via Dihydroxyacetone phosphate

Proteins:
Glycerol-3-phosphate acyltransferase 1, mitochondrial (Gpam, Q61586); Phosphatidylglycerophosphatase and protein-tyrosine phosphatase 1 (Ptpmt1, Q66GT5); CDP-diacylglycerol--glycerol-3-phosphate 3-phosphatidyltransferase, mitochondrial (Pgs1, Q8BHF7); Phosphatidate cytidylyltransferase 2 (Cds2, Q99L43); 1-acyl-sn-glycerol-3-phosphate acyltransferase epsilon (Agpat5, Q9D1E8); Cardiolipin synthase (CMP-forming) (Crls1, Q80ZM8); Glycerol-3-phosphate dehydrogenase [NAD(+)], cytoplasmic (Gpd1, P13707)

Metabolites:
CDP-DG(18:1(9Z)/18:2(9Z,12Z)); CDP-DG(22:5(4Z,7Z,10Z,13Z,16Z)/18:2(9Z,12Z)); CL(18:1(9Z)/18:2(9Z,12Z)/22:5(4Z,7Z,10Z,13Z,16Z)/18:2(9Z,12Z)); Coenzyme A; Cytidine monophosphate; Cytidine triphosphate; Dihydroxyacetone phosphate; Glycerol 3-phosphate; Hydrogen Ion; LPA(18:1(9Z)/0:0); Linoleoyl-CoA; NAD; NADH; Oleoyl-CoA; PA(18:1(9Z)/18:2(9Z,12Z)); PG(18:1(9Z)/18:2(9Z,12Z)); PGP(18:1(9Z)/18:2(9Z,12Z)); Phosphate; Pyrophosphate; Water